AGORA2 Enterococcus faecalis B2670: Thiamine metabolism
Organism: Enterococcus faecalis B2670
9 reactions and 10 genes.

1. tRNA uracil 4-sulfurtransferase (THII)
   Adenylyl-[ThiS protein] + S-sulfanylcysteine-[IscS protein] + NADPH ⇌ AMP + HS-[IscS protein] + NADP+ + Thiocarboxy-[ThiS protein]  (cytosol)
   Genes: 1157387.3.2698_15.peg

2. thiazole phosphate synthesis (THZPSN)
   ATP + L-cysteine + 1-deoxy-D-xylulose 5-phosphate + L-tyrosine → 4-Hydroxy-benzyl alcohol + 4-Methyl-5-(2-phosphoethyl)-thiazole + L-alanine + AMP + CO2 + H2O + H+ + Diphosphate  (cytosol)
   Genes: unknown genes and (SOG_RS12730 or SOG_RS14695) and unknown genes
   MetaNetX MNXR69971

3. thiamine-phosphate diphosphorylase (TMPPP), EC 2.5.1.3
   2-Methyl-4-amino-5-hydroxymethylpyrimidine diphosphate + 4-Methyl-5-(2-phosphoethyl)-thiazole + H+ → Diphosphate + Thiamin monophosphate  (cytosol)
   Genes: SOG_RS15650
   MetaNetX MNXR55960

4. Thiamine-phosphate diphosphorylase (TMPPP_1)
   2-Methyl-4-amino-5-hydroxymethylpyrimidine diphosphate + 4-Methyl-5-[2-(phosphonooxy)ethyl]-1,3-thiazole-2-carboxylate + 2 H+ ⇌ CO2 + Diphosphate + Thiamin monophosphate  (cytosol)
   Genes: 1157387.3.2549_5.peg

5. Thiamin Pyrophosphokinase (Ec 2.7.6.2) (TMDPK)
   ATP + Thiamin → AMP + H+ + Thiamine diphosphate  (cytosol)
   Genes: SOG_RS17615
   KEGG R00619; MetaNetX MNXR104886

6. thiaminase (TMN), EC 3.5.99.2
   H2O + Thiamin → 4-Amino-5-hydroxymethyl-2-methylpyrimidine + 4-Methyl-5-(2-hydroxyethyl)-thiazole + H+  (cytosol)
   Genes: SOG_RS15605
   MetaNetX MNXR5106

7. hydroxymethylpyrimidine kinase (ATP) (HMPK1), EC 2.7.1.49
   4-Amino-5-hydroxymethyl-2-methylpyrimidine + ATP → 4-Amino-2-methyl-5-phosphomethylpyrimidine + ADP + H+  (cytosol)
   Genes: SOG_RS15645
   MetaNetX MNXR2985

8. phosphomethylpyrimidine kinase (PMPK), EC 2.7.4.7
   4-Amino-2-methyl-5-phosphomethylpyrimidine + ATP → 2-Methyl-4-amino-5-hydroxymethylpyrimidine diphosphate + ADP  (cytosol)
   Genes: 1157387.3.2548_18.peg
   MetaNetX MNXR69768

9. hydroxyethylthiazole kinase (HETZK), EC 2.7.1.50
   4-Methyl-5-(2-hydroxyethyl)-thiazole + ATP → 4-Methyl-5-(2-phosphoethyl)-thiazole + ADP + H+  (cytosol)
   Genes: SOG_RS15655
   MetaNetX MNXR2946